One subsystem of 1749074.0 (lanl/friendlyNets), a genome-scale metabolic model of Mycoplasma sp. (ex Biomphalaria glabrata): 4 reactions and 1 gene.
The model file names no subsystems; reactions are grouped by the subsystem or pathway that their identifiers have in BiGG, VMH, KEGG or MetaCyc, so a group may be only a fragment of its pathway.

1. N-Succinyl-LL-2,6-diaminoheptanedioate amidohydrolase, EC 3.5.1.18
   N-Succinyl-L-2,6-diaminopimelate + H2O ⇌ Succinate + LL-2,6-Diaminopimelate  (cytosol)
   Genes: WP_085056311.1

2. rxn03012, EC 3.5.99.-
   L-2-Amino-6-oxopimelate → tetrahydrodipicolinate + H2O + H+  (cytosol)

3. UDP-N-acetylmuramoyl-L-alanyl-D-glutamate:(L)-meso-2,6-diaminoheptanedioate gamma-ligase (ADP-forming), EC 6.3.2.13
   meso-2,6-Diaminopimelate + UDP-N-acetylmuramoyl-L-alanyl-D-glutamate + ATP → UDP-N-acetylmuramoyl-L-alanyl-D-gamma-glutamyl-meso-2-6-diaminopimelate + ADP + Phosphate + H+  (cytosol)

4. UDP-N-acetylmuramoyl-L-alanyl-D-glutamyl-meso-2,6-diaminoheptanedioate:D-alanyl-D-alanine ligase(ADP-forming), EC 6.3.2.10, 6.3.2.15
   Ala-Ala + ATP + UDP-N-acetylmuramoyl-L-alanyl-D-gamma-glutamyl-meso-2-6-diaminopimelate → ADP + Phosphate + H+ + UDP-N-acetylmuramoyl-L-alanyl-D-glutamyl-6-carboxy-L-lysyl-D-alanyl- D-alanine  (cytosol)

Subsystem: Lysine biosynthesis